One subsystem of Path2Models BMID000000142024, a genome-scale metabolic model of Helicobacter pylori (strain P12): 21 reactions and 35 genes.
The model assigns no subsystems; reactions are grouped by the KEGG pathway of their KEGG reaction, so a group may be only a fragment of its pathway. Arrows are two-way because the pipeline did not curate directions.

1. D-fructose-1,6-bisphosphate D-glyceraldehyde-3-phosphate-lyase (glycerone-phosphate-forming), EC 4.1.2.13
   D-fructofuranose 1,6-bisphosphate(4-) ⇌ D-glyceraldehyde 3-phosphate + glycerone phosphate  (intracellular)
   Genes: HPP12_0173 or MetaCyc_GJ8D_180_MONOMER

2. D-Fructose-1,6-bisphosphate 1-phosphohydrolase, EC 3.1.3.11
   H2O + D-fructofuranose 1,6-bisphosphate(4-) ⇌ beta-D-fructofuranose 6-phosphate(2-) + phosphate  (intracellular)
   Genes: HPP12_1525 or MetaCyc_GJ8D_1569_MONOMER

3. ATP:D-fructose-6-phosphate 1-phosphotransferase, EC 2.7.1.11
   H(+) + D-fructofuranose 1,6-bisphosphate(4-) + ADP ⇌ ATP + beta-D-fructofuranose 6-phosphate(2-)  (intracellular)
   Genes: HPP12_1525

4. O-phospho-L-serine phosphohydrolase, EC 3.1.3.2, 3.1.3.26, 3.1.3.3, 3.1.3.8
   H2O + O-phospho-L-serine ⇌ L-serine + phosphate  (intracellular)
   Genes: HPP12_0665 or MetaCyc_GJ8D_679_MONOMER

5. 5,10-Methylenetetrahydrofolate:glycine hydroxymethyltransferase, EC 2.1.2.1
   (6R)-5,10-methylenetetrahydrofolate + H2O + glycine ⇌ L-serine + (6S)-5,6,7,8-tetrahydrofolate  (intracellular)
   Genes: HPP12_0183 or MetaCyc_GJ8D_190_MONOMER

6. 5,10-methylenetetrahydromethanopterin:glycine hydroxymethyltransferase, EC 2.1.2.-, 2.1.2.1
   H2O + glycine + 5,10-methylenetetrahydromethanopterin(3-) ⇌ L-serine + 5,6,7,8-tetrahydromethanopterin(3-)  (intracellular)
   Genes: HPP12_0183

7. L-Serine:glyoxylate aminotransferase, EC 2.6.1.45
   L-serine + glyoxylate ⇌ glycine + 3-hydroxypyruvate  (intracellular)
   Genes: HPP12_0183

8. acetyl-CoA:phosphate acetyltransferase, EC 2.3.1.8
   CoA + acetyl phosphate(2-) ⇌ acetyl-CoA(4-) + phosphate  (intracellular)
   Genes: HPP12_0902 or HPP12_0903 or MetaCyc_GJ8D_920_MONOMER or MetaCyc_GJ8D_921_MONOMER

9. pyruvate:ferredoxin 2-oxidoreductase (CoA-acetylating), EC 1.2.7.-, 1.2.7.1
   H(+) + CO(2) + reduced ferredoxin + acetyl-CoA(4-) ⇌ CoA + oxidized ferredoxin + pyruvate  (intracellular)
   Genes: HPP12_1073 or HPP12_1074 or HPP12_1075 or HPP12_1076 or MetaCyc_GJ8D_1107_MONOMER

10. ATP:pyruvate,water phosphotransferase, EC 2.7.9.2
   H2O + pyruvate + ATP ⇌ 2 H(+) + AMP + phosphoenolpyruvate + phosphate  (intracellular)
   Genes: HPP12_0121 or MetaCyc_GJ8D_128_MONOMER

11. 2-phospho-D-glycerate hydro-lyase (phosphoenolpyruvate-forming), EC 4.2.1.11
   H2O + phosphoenolpyruvate ⇌ 2-phospho-D-glycerate  (intracellular)
   Genes: HPP12_0153 or MetaCyc_GJ8D_160_MONOMER

12. 2-Phospho-D-glycerate 2,3-phosphomutase, EC 5.4.2.1, 5.4.2.4
   3-phospho-D-glycerate ⇌ 2-phospho-D-glycerate  (intracellular)
   Genes: HPP12_0970 or MetaCyc_GJ8D_992_MONOMER

13. Acetate:CoA ligase (AMP-forming), EC 6.2.1.1
   diphosphate(3-) + AMP + acetyl-CoA(4-) ⇌ CoA + acetate + ATP  (intracellular)
   Genes: HPP12_0399 or MetaCyc_GJ8D_412_MONOMER

14. ATP:acetate phosphotransferase, EC 2.7.2.1, 2.7.2.15
   acetyl phosphate(2-) + ADP ⇌ acetate + ATP  (intracellular)
   Genes: HPP12_0900 or HPP12_0901 or MetaCyc_GJ8D_917_MONOMER or MetaCyc_GJ8D_918_MONOMER or MetaCyc_GJ8D_919_MONOMER

15. methanol:NAD+ oxidoreductase, EC 1.1.1.244
   H(+) + NADH(2-) + formaldehyde ⇌ methanol + NAD(+)  (intracellular)
   Genes: HPP12_0492 or HPP12_0875

16. Methanol:oxygen oxidereductase, EC 1.1.3.13
   hydrogen peroxide + formaldehyde ⇌ methanol + dioxygen  (intracellular)
   Genes: HPP12_0492 or HPP12_0875

17. methanol:ferricytochrome-c oxidoreductase, EC 1.1.2.7
   2 H(+) + 2 ferrocytochrome c + formaldehyde ⇌ methanol + 2 ferricytochrome c  (intracellular)
   Genes: HPP12_0492 or HPP12_0875

18. 3-Phospho-D-glycerate:NAD+ 2-oxidoreductase, EC 1.1.1.95
   H(+) + NADH(2-) + 3-phospho-hydroxypyruvate ⇌ 3-phospho-D-glycerate + NAD(+)  (intracellular)
   Genes: HPP12_1023 or MetaCyc_GJ8D_1051_MONOMER

19. (S)-malate:NAD+ oxidoreductase, EC 1.1.1.299, 1.1.1.37, 1.1.1.38
   H(+) + NADH(2-) + oxaloacetate ⇌ NAD(+) + (S)-malate  (intracellular)

20. 3-Phosphoserine:2-oxoglutarate aminotransferase, EC 2.6.1.52
   2-oxoglutarate + O-phospho-L-serine ⇌ 3-phospho-hydroxypyruvate + L-glutamate  (intracellular)
   Genes: MetaCyc_GJ8D_759_MONOMER

21. S-(hydroxymethyl)glutathione synthase, EC 4.4.1.22
   formaldehyde + glutathione ⇌ S-(hydroxymethyl)glutathione(1-)  (intracellular)

Genes: HPP12_0173, MetaCyc_GJ8D_180_MONOMER, HPP12_0153, MetaCyc_GJ8D_160_MONOMER, HPP12_0970, MetaCyc_GJ8D_992_MONOMER, HPP12_1525, MetaCyc_GJ8D_1569_MONOMER, HPP12_1073, HPP12_1074, HPP12_1075, HPP12_1076, MetaCyc_GJ8D_1107_MONOMER, HPP12_0399, MetaCyc_GJ8D_412_MONOMER, HPP12_1023, MetaCyc_GJ8D_1051_MONOMER, HPP12_0665, MetaCyc_GJ8D_679_MONOMER, HPP12_0183, MetaCyc_GJ8D_190_MONOMER, HPP12_0902, HPP12_0903, MetaCyc_GJ8D_920_MONOMER, MetaCyc_GJ8D_921_MONOMER, HPP12_0900, HPP12_0901, MetaCyc_GJ8D_917_MONOMER, MetaCyc_GJ8D_918_MONOMER, MetaCyc_GJ8D_919_MONOMER, HPP12_0121, MetaCyc_GJ8D_128_MONOMER, HPP12_0492, HPP12_0875, MetaCyc_GJ8D_759_MONOMER

Subsystem: Methane metabolism